Cardiolipin Biosynthesis CL(18:1(11Z)/20:4(5Z,8Z,11Z,14Z)/18:1(9Z)/18:1(9Z)) (SMP0078921, PW079937)

Organism: Bos taurus
Category: Metabolic

Summary
Cardiolipin (CL) is an important component of the inner mitochondrial membrane where it constitutes about 20% of the total lipid composition. It is essential for the optimal function of numerous enzymes that are involved in mitochondrial energy metabolism. (Wikipedia) Cardiolipin biosynthesis occurs mainly in the mitochondria, but there also exists an alternative synthesis route for CDP-diacylglycerol that takes place in the endoplasmic reticulum. This second route may supplement this pathway. All membrane-localized enzymes are coloured dark green in the image. First, dihydroxyacetone phosphate (or glycerone phosphate) from glycolysis is used by the cytosolic enzyme glycerol-3-phosphate dehydrogenase [NAD(+)] to synthesize sn-glycerol 3-phosphate. Second, the mitochondrial outer membrane enzyme glycerol-3-phosphate acyltransferase esterifies an acyl-group to the sn-1 position of sn-glycerol 3-phosphate to form 1-acyl-sn-glycerol 3-phosphate (lysophosphatidic acid or LPA). Third, the enzyme 1-acyl-sn-glycerol-3-phosphate acyltransferase converts LPA into phosphatidic acid (PA or 1,2-diacyl-sn-glycerol 3-phosphate) by esterifying an acyl-group to the sn-2 position of the glycerol backbone. PA is then transferred to the inner mitochondrial membrane to continue cardiolipin synthesis. Fourth, magnesium-dependent phosphatidate cytidylyltransferase catalyzes the conversion of PA into CDP-diacylglycerol. Fifth, CDP-diacylglycerol--glycerol-3-phosphate 3-phosphatidyltransferase synthesizes phosphatidylglycerophosphate (PGP). Sixth, phosphatidylglycerophosphatase and protein-tyrosine phosphatase dephosphorylates PGP to form phosphatidylglycerol (PG). Last, cardiolipin synthase catalyzes the synthesis of cardiolipin by transferring a phosphatidyl group from a second CDP-diacylglycerol to PG. It requires a divalent metal cation cofactor.

Proteins
Glycerol-3-phosphate dehydrogenase [NAD(+)], cytoplasmic (GPD1, Q5EA88); Phosphatidate cytidylyltransferase 2 (CDS2, A0JNC1); Dihydroxyacetone phosphate acyltransferase (GNPAT, A4IF87); CDP-diacylglycerol--glycerol-3-phosphate 3-phosphatidyltransferase, mitochondrial (PGS1, Q2KJ28); CRLS1 protein (CRLS1, A5PJS7); Protein tyrosine phosphatase, mitochondrial 1 (PTPMT1, Q2NKZ7); 1-acyl-sn-glycerol-3-phosphate acyltransferase delta (AGPAT4, Q5E9R2)

Metabolites
Arachidonyl-CoA; CDP-DG(18:1(11Z)/20:4(5Z,8Z,11Z,14Z)); CDP-DG(18:1(9Z)/18:1(9Z)); CL(18:1(11Z)/20:4(5Z,8Z,11Z,14Z)/18:1(9Z)/18:1(9Z)); Coenzyme A; Cytidine monophosphate; Cytidine triphosphate; Dihydroxyacetone phosphate; Glycerol 3-phosphate; Hydrogen Ion; LPA(18:1(11Z)/0:0); NAD; NADH; PA(18:1(11Z)/20:4(5Z,8Z,11Z,14Z)); PG(18:1(11Z)/20:4(5Z,8Z,11Z,14Z)); PGP(18:1(11Z)/20:4(5Z,8Z,11Z,14Z)); Phosphate; Pyrophosphate; Water; cis-Vaccenoyl-CoA

Reactions
1. NADH + Dihydroxyacetone phosphate + Hydrogen Ion => NAD + Glycerol 3-phosphate; catalysed by Glycerol-3-phosphate dehydrogenase [NAD(+)], cytoplasmic (GPD1)
2. Glycerol 3-phosphate + cis-Vaccenoyl-CoA => Coenzyme A + LPA(18:1(11Z)/0:0); catalysed by Dihydroxyacetone phosphate acyltransferase (GNPAT)
3. Arachidonyl-CoA + LPA(18:1(11Z)/0:0) => Coenzyme A + PA(18:1(11Z)/20:4(5Z,8Z,11Z,14Z)); catalysed by 1-acyl-sn-glycerol-3-phosphate acyltransferase delta (AGPAT4)
4. Transport: PA(18:1(11Z)/20:4(5Z,8Z,11Z,14Z)) [Mitochondrial Outer Membrane] => PA(18:1(11Z)/20:4(5Z,8Z,11Z,14Z)) [Mitochondrial Inner Membrane]
5. Cytidine triphosphate + PA(18:1(11Z)/20:4(5Z,8Z,11Z,14Z)) => CDP-DG(18:1(11Z)/20:4(5Z,8Z,11Z,14Z)) + Pyrophosphate; catalysed by Phosphatidate cytidylyltransferase 2 (CDS2); EC 2.7.7.41
6. CDP-DG(18:1(11Z)/20:4(5Z,8Z,11Z,14Z)) + Glycerol 3-phosphate => Cytidine monophosphate + PGP(18:1(11Z)/20:4(5Z,8Z,11Z,14Z)); catalysed by CDP-diacylglycerol--glycerol-3-phosphate 3-phosphatidyltransferase, mitochondrial (PGS1); EC 2.7.8.5
7. Water + PGP(18:1(11Z)/20:4(5Z,8Z,11Z,14Z)) => PG(18:1(11Z)/20:4(5Z,8Z,11Z,14Z)) + Phosphate; catalysed by Protein tyrosine phosphatase, mitochondrial 1 (PTPMT1)
8. CDP-DG(18:1(9Z)/18:1(9Z)) + PG(18:1(11Z)/20:4(5Z,8Z,11Z,14Z)) => Cytidine monophosphate + CL(18:1(11Z)/20:4(5Z,8Z,11Z,14Z)/18:1(9Z)/18:1(9Z)); catalysed by CRLS1 protein (CRLS1)

Linked pathways
Glycolysis via Dihydroxyacetone phosphate